Lactobacillus amylophilus DSM 20533 = JCM 1125 (Tjmoutinho/Lactobacillus): Exchange and demand reactions
Organism: Amylolactobacillus amylophilus DSM 20533 = JCM 1125
88 reactions.

Boundary reactions, extracellular, both ways: L-methionine R-oxide; Pb; L-alanylglycine; ala-L-Thr-L; PPi; H+; ala-L-glu-L; Salicin; Cd2+; GLUM; D-Fructose; H2O; Cu2+; D-Mannitol; Cys-Gly; Maltose; Glycerol; Gly-Met; Phosphate; L-Methionine; Zn2+; ala-L-asp-L; Sucrose; Dulcose; Gly-Phe; D-Methionine; N-Acetyl-D-glucosamine; Butyro-betaine; Gly-Cys; Ursin; XAN; Gly-Gln; Sorbitol; Mg; D-Mannose; L-Lactate; BET; Gly-Tyr; fe3; Na+; Mn2+; Co2+; ARSENOBETAINE; L-Methionine S-oxide; Hg2+; Ala-Leu; gly-asp-L; D-Glucose; TRHL; HYXN; crotonobetaine; gly-pro-L; Gly-Leu; O2; gly-glu-L; Ala-Gln; Uracil; met-L-ala-L; gly-asn-L; Ala-His; CELB; CO2; NH3; K+; Menaquinone 7; Folate; Dephospho-CoA; L-Isoleucine; Guanosine; CoA; L-Valine; Ca2+; meso-2,6-Diaminopimelate; L-Lysine; NADP; L-Arginine; Adenosine; L-Tryptophan; Riboflavin; Sulfate; ocdca; Heme; Cl-; Putrescine; Spermidine; GTP; Thiamin.
Boundary reactions, cytosol, both ways: Biomass.